Biosynthesis of secondary metabolites - Bacillus toyonensis (part 2 of 3)
KEGG pathway bty01110
Organism: Bacillus toyonensis (Prokaryotes > Bacteria > Bacilli > Bacillus)
Derived from the reference map by orthology, which does not show that the pathway is active here.

Leucine biosynthesis, 2-oxoisovalerate => 2-oxoisocaproate (module M00432, complete in this genome):
Step 3: (2R,3S)-3-Isopropylmalate => 4-Methyl-2-oxopentanoate. (2R,3S)-3-Isopropylmalate + NAD+ <=> (2S)-2-Isopropyl-3-oxosuccinate + NADH + H+ (R04426, EC 1.1.1.85). Catalysed by 3-isopropylmalate dehydrogenase: Btoyo_4043. Then: 4-Methyl-2-oxopentanoate + CO2 <=> (2S)-2-Isopropyl-3-oxosuccinate (R01652). Non-enzymatic.

dTDP-L-Rha biosynthesis, Glc-1P => dTDP-L-Rha (module M00793, complete in this genome):
Step 1: D-Glucose 1-phosphate <=> dTDP-glucose. dTTP + D-Glucose 1-phosphate <=> Diphosphate + dTDP-glucose (R02328, EC 2.7.7.24). Catalysed by glucose-1-phosphate thymidylyltransferase: Btoyo_3852.
Step 2: dTDP-glucose <=> dTDP-4-oxo-6-deoxy-D-glucose. dTDP-glucose <=> dTDP-4-oxo-6-deoxy-D-glucose + H2O (R06513, EC 4.2.1.46). Catalysed by dTDP-glucose 4,6-dehydratase: Btoyo_3854.
Step 3: dTDP-4-oxo-6-deoxy-D-glucose <=> dTDP-4-dehydro-beta-L-rhamnose (R06514, EC 5.1.3.13). Catalysed by dTDP-4-dehydrorhamnose 3,5-epimerase: Btoyo_3853.
Step 4: dTDP-4-dehydro-beta-L-rhamnose <=> dTDP-L-rhamnose. dTDP-L-rhamnose + NADP+ <=> dTDP-4-dehydro-beta-L-rhamnose + NADPH + H+ (R02777, EC 1.1.1.133). Catalysed by dTDP-4-dehydrorhamnose reductase: Btoyo_3855.

C10-C20 isoprenoid biosynthesis, bacteria (module M00364, complete in this genome):
Step 1: Dimethylallyl diphosphate + Isopentenyl diphosphate <=> Geranyl diphosphate. Dimethylallyl diphosphate + Isopentenyl diphosphate <=> Diphosphate + Geranyl diphosphate (R01658, EC 2.5.1.1). Catalysed by geranylgeranyl diphosphate synthase, type II: Btoyo_1421.
Step 2: Geranyl diphosphate + Isopentenyl diphosphate <=> trans,trans-Farnesyl diphosphate. Geranyl diphosphate + Isopentenyl diphosphate <=> Diphosphate + trans,trans-Farnesyl diphosphate (R02003, EC 2.5.1.10). Catalysed by geranylgeranyl diphosphate synthase, type II: Btoyo_1421.
Step 3: trans,trans-Farnesyl diphosphate + Isopentenyl diphosphate <=> Geranylgeranyl diphosphate. trans,trans-Farnesyl diphosphate + Isopentenyl diphosphate <=> Diphosphate + Geranylgeranyl diphosphate (R02061, EC 2.5.1.29). Catalysed by geranylgeranyl diphosphate synthase, type II: Btoyo_1421.

Cysteine biosynthesis, serine => cysteine (module M00021, complete in this genome):
Step 1: L-Serine <=> O-Acetyl-L-serine. L-Serine + Acetyl-CoA <=> O-Acetyl-L-serine + CoA (R00586, EC 2.3.1.30). Catalysed by serine O-acetyltransferase: Btoyo_2790.
Step 2: O-Acetyl-L-serine + Hydrogen sulfide <=> L-Cysteine. O-Acetyl-L-serine + Hydrogen sulfide <=> L-Cysteine + Acetate (R00897, EC 2.5.1.47). Catalysed by cysteine synthase: Btoyo_0220, Btoyo_2767, Btoyo_4394.

Heme biosynthesis, plants and bacteria, glutamate => heme (module M00121, partly present):
Step 1: L-Glutamate <=> L-Glutamyl-tRNA(Glu). Reaction R05578. No gene is listed for this step.
Step 2: L-Glutamyl-tRNA(Glu) <=> (S)-4-Amino-5-oxopentanoate. Reaction R04109 (Btoyo_1705), as in step 1 of module M00846.
Step 3: (S)-4-Amino-5-oxopentanoate <=> 5-Aminolevulinate. Reaction R02272 (Btoyo_1700, Btoyo_3192), as in step 2 of module M00846.
Step 4: 5-Aminolevulinate <=> Porphobilinogen. Reaction R00036 (Btoyo_1701), as in step 3 of module M00846.
Step 5: Porphobilinogen <=> Hydroxymethylbilane. Reaction R00084 (Btoyo_1703), as in step 4 of module M00846.
Step 6: Hydroxymethylbilane <=> Uroporphyrinogen III. Reaction R03165 (Btoyo_1702, Btoyo_4711), as in step 5 of module M00846.
Step 7: Uroporphyrinogen III <=> Coproporphyrinogen III. Uroporphyrinogen III <=> Coproporphyrinogen III + 4 CO2 (R03197, EC 4.1.1.37). Catalysed by uroporphyrinogen decarboxylase: Btoyo_3730.
Step 8: Coproporphyrinogen III <=> Protoporphyrinogen IX. Coproporphyrinogen III + 2 S-Adenosyl-L-methionine <=> Protoporphyrinogen IX + 2 CO2 + 2 L-Methionine + 2 5'-Deoxyadenosine (R06895, EC 1.3.98.3). Catalysed by oxygen-independent coproporphyrinogen III oxidase: Btoyo_1558, Btoyo_3556.
Step 9: Protoporphyrinogen IX <=> Protoporphyrin. Protoporphyrinogen IX + 3 Oxygen <=> Protoporphyrin + 3 Hydrogen peroxide (R03222, EC 1.3.3.4). Catalysed by protoporphyrinogen/coproporphyrinogen III oxidase: Btoyo_3732.
Step 10: Protoporphyrin <=> Heme. Protoporphyrin + Fe2+ <=> Heme + 2 H+ (R00310, EC 4.98.1.1). Catalysed by protoporphyrin/coproporphyrin ferrochelatase: Btoyo_3731, Btoyo_3794.

Ornithine-ammonia cycle (module M00978, partly present):
Step 1: Ammonia <=> L-Glutamine. ATP + L-Glutamate + Ammonia <=> ADP + Orthophosphate + L-Glutamine (R00253, EC 6.3.1.2). Catalysed by glutamine synthetase: Btoyo_0933.
Step 2: L-Glutamine <=> Carbamoyl phosphate. 2 ATP + L-Glutamine + HCO3- + H2O <=> 2 ADP + Orthophosphate + L-Glutamate + Carbamoyl phosphate (R00575, EC 6.3.5.5). Catalysed by carbamoyl-phosphate synthase large subunit: Btoyo_0907, Btoyo_1131; carbamoyl-phosphate synthase small subunit: Btoyo_1132.
Step 3: Carbamoyl phosphate <=> L-Citrulline. Carbamoyl phosphate + L-Ornithine <=> Orthophosphate + L-Citrulline (R01398, EC 2.1.3.3). Catalysed by ornithine carbamoyltransferase: Btoyo_1373, Btoyo_3087.
Step 4: L-Citrulline <=> N-(L-Arginino)succinate. ATP + L-Citrulline + L-Aspartate <=> AMP + Diphosphate + N-(L-Arginino)succinate (R01954, EC 6.3.4.5). Catalysed by argininosuccinate synthase: Btoyo_1867.
Step 5: N-(L-Arginino)succinate <=> L-Arginine. N-(L-Arginino)succinate <=> Fumarate + L-Arginine (R01086, EC 4.3.2.1). Catalysed by argininosuccinate lyase: Btoyo_0762, Btoyo_1866.
Step 6: L-Arginine <=> CO2 + Ammonia. Reaction R13308. No gene is listed for this step.

Trehalose biosynthesis, D-glucose-1P => trehalose (module M00565, partly present):
Step 1: D-Glucose 1-phosphate <=> ADP-glucose. ATP + D-Glucose 1-phosphate <=> Diphosphate + ADP-glucose (R00948, EC 2.7.7.27). Catalysed by glucose-1-phosphate adenylyltransferase: Btoyo_2108, Btoyo_2109.
Step 2: ADP-glucose <=> Amylose. ADP-glucose + Amylose <=> ADP + Amylose (R02421, EC 2.4.1.21). Catalysed by starch synthase: Btoyo_2107.
Step 3: Amylose <=> Starch (R02110, EC 2.4.1.18). Catalysed by 1,4-alpha-glucan branching enzyme: Btoyo_2110.
Step 4: Starch <=> Maltodextrin. Reaction R11261. No gene is listed for this step.
Step 5: Maltodextrin <=> 1-alpha-D-[(1->4)-alpha-D-Glucosyl](n-1)-alpha-D-glucopyranoside. Reaction R01824. No gene is listed for this step.
Step 6: 1-alpha-D-[(1->4)-alpha-D-Glucosyl](n-1)-alpha-D-glucopyranoside <=> alpha,alpha-Trehalose. Reaction R11256. No gene is listed for this step.

Further reactions:
- 3-Oxo-OPC8-CoA <=> OPC6-CoA. OPC6-CoA + Acetyl-CoA <=> CoA + 3-Oxo-OPC8-CoA (R07891, EC 2.3.1.16). Catalysed by acetyl-CoA acyltransferase: Btoyo_2243.
- 3-Oxo-OPC6-CoA <=> OPC4-CoA. OPC4-CoA + Acetyl-CoA <=> CoA + 3-Oxo-OPC6-CoA (R07895, EC 2.3.1.16). Catalysed by acetyl-CoA acyltransferase: Btoyo_2243.
- 3-Oxo-OPC4-CoA <=> (+)-7-Isojasmonic acid CoA. (+)-7-Isojasmonic acid CoA + Acetyl-CoA <=> CoA + 3-Oxo-OPC4-CoA (R07899, EC 2.3.1.16). Catalysed by acetyl-CoA acyltransferase: Btoyo_2243.
- Acetyl-CoA <=> Acetoacetyl-CoA. 2 Acetyl-CoA <=> CoA + Acetoacetyl-CoA (R00238, EC 2.3.1.16, 2.3.1.9). Catalysed by acetyl-CoA C-acetyltransferase: Btoyo_0833, Btoyo_1267, Btoyo_2546; acetyl-CoA acyltransferase: Btoyo_2243.
- 2-Phosphoglycolate <=> Glycolate. 2-Phosphoglycolate + H2O <=> Glycolate + Orthophosphate (R01334, EC 3.1.3.18). Catalysed by phosphoglycolate phosphatase: Btoyo_0153, Btoyo_3036, Btoyo_4808, Btoyo_4817.
- Glycolate + Oxygen <=> Glyoxylate + Hydrogen peroxide (R00475, EC 1.1.3.15). Catalysed by glycolate dehydrogenase FAD-linked subunit: Btoyo_3937; glycolate dehydrogenase iron-sulfur subunit: Btoyo_3936.
- Hydrogen peroxide <=> Oxygen. 2 Hydrogen peroxide <=> Oxygen + 2 H2O (R00009, EC 1.11.1.6). Catalysed by catalase: Btoyo_0302, Btoyo_2013, Btoyo_3795.
- Glycine <=> L-Serine. 5,10-Methylenetetrahydrofolate + Glycine + H2O <=> Tetrahydrofolate + L-Serine (R00945, EC 2.1.2.1). Catalysed by glycine hydroxymethyltransferase: Btoyo_2519.
- Hydroxypyruvate <=> D-Glycerate. D-Glycerate + NAD+ <=> Hydroxypyruvate + NADH + H+ (R01388, EC 1.1.1.81). Catalysed by glyoxylate/hydroxypyruvate/2-ketogluconate reductase: Btoyo_2149.
- Hydroxypyruvate <=> D-Glycerate. D-Glycerate + NADP+ <=> Hydroxypyruvate + NADPH + H+ (R01392, EC 1.1.1.79, 1.1.1.81). Catalysed by glyoxylate/hydroxypyruvate/2-ketogluconate reductase: Btoyo_2149.
- Glycine <=> Ammonia. Glycine + Tetrahydrofolate + NAD+ <=> 5,10-Methylenetetrahydrofolate + Ammonia + CO2 + NADH + H+ (R01221, EC 1.4.1.27). Catalysed by glycine cleavage system P protein (glycine dehydrogenase) subunit 1: Btoyo_1471; glycine cleavage system P protein (glycine dehydrogenase) subunit 2: Btoyo_1470; dihydrolipoyl dehydrogenase: Btoyo_0061, Btoyo_1214, Btoyo_1405; glycine cleavage system T protein (aminomethyltransferase): Btoyo_1472; glycine cleavage system H protein: Btoyo_2232.
- 2-Methoxy-6-all-trans-polyprenyl-1,4-benzoquinol <=> 5-Methoxy-2-methyl-3-(all-trans-polyprenyl)benzene-1,4-diol. S-Adenosyl-L-methionine + 2-Methoxy-6-all-trans-polyprenyl-1,4-benzoquinol <=> S-Adenosyl-L-homocysteine + 5-Methoxy-2-methyl-3-(all-trans-polyprenyl)benzene-1,4-diol (R09737, EC 2.1.1.201). Catalysed by demethylmenaquinone methyltransferase / 2-methoxy-6-polyprenyl-1,4-benzoquinol methylase: Btoyo_4150.
- D-Mannose 6-phosphate <=> D-Mannose 1-phosphate (R01818, EC 5.4.2.8). Catalysed by mannose-1-phosphate guanylyltransferase / phosphomannomutase: Btoyo_1509.
- D-Mannose 1-phosphate <=> GDP-mannose. GTP + D-Mannose 1-phosphate <=> Diphosphate + GDP-mannose (R00885, EC 2.7.7.13). Catalysed by mannose-1-phosphate guanylyltransferase / phosphomannomutase: Btoyo_1509.
- L-Galactose <=> L-Galactono-1,4-lactone. L-Galactose + NAD+ <=> L-Galactono-1,4-lactone + NADH + H+ (R07675, EC 1.1.1.122). Catalysed by D-threo-aldose 1-dehydrogenase: Btoyo_0627.
- Anthraniloyl-CoA <=> 2-Methylquinolin-4-ol. Anthraniloyl-CoA + 2 Malonyl-CoA <=> 2-Methylquinolin-4-ol + 3 CO2 + 3 CoA (R12049, EC 2.3.1.-). Catalysed by acyl carrier protein: Btoyo_1087.
- Indoleglycerol phosphate <=> Indole. Indoleglycerol phosphate <=> Indole + D-Glyceraldehyde 3-phosphate (R02340, EC 4.2.1.20). Catalysed by tryptophan synthase alpha chain: Btoyo_3877; tryptophan synthase beta chain: Btoyo_3876.
- L-Methionine <=> S-Adenosyl-L-methionine. Orthophosphate + Diphosphate + S-Adenosyl-L-methionine <=> ATP + L-Methionine + H2O (R00177, EC 2.5.1.6). Catalysed by S-adenosylmethionine synthetase: Btoyo_2003.
- L-4-Hydroxyphenylglycine + L-Arginine + L-Serine <=> Nocardicin G. 5 ATP + 3 L-4-Hydroxyphenylglycine + L-Arginine + L-Serine + H2O <=> 5 AMP + 5 Diphosphate + Nocardicin G + L-4-Hydroxyphenylglycyl-L-arginine (R10880). Catalysed by MbtH protein: Btoyo_4935.
- Chorismate <=> Prephenate (R01715, EC 5.4.99.5). Catalysed by 3-deoxy-7-phosphoheptulonate synthase / chorismate mutase: Btoyo_0239.
- Prephenate <=> Phenylpyruvate. Prephenate <=> Phenylpyruvate + H2O + CO2 (R01373, EC 4.2.1.51). Catalysed by prephenate dehydratase: Btoyo_1674.
- Phenylpyruvate <=> L-Phenylalanine. L-Phenylalanine + 2-Oxoglutarate <=> Phenylpyruvate + L-Glutamate (R00694, EC 2.6.1.1, 2.6.1.9). Catalysed by aspartate aminotransferase: Btoyo_4184; histidinol-phosphate aminotransferase: Btoyo_0237, Btoyo_4155.
- Fe-coproporphyrin III <=> Heme. Fe-coproporphyrin III + 2 S-Adenosyl-L-methionine <=> Heme + 2 CO2 + 2 5'-Deoxyadenosine + 2 L-Methionine (R12002, EC 1.3.98.6). Catalysed by AdoMet-dependent heme synthase: Btoyo_4424.
- Fe-coproporphyrin III <=> Heme. Fe-coproporphyrin III + 2 Hydrogen peroxide <=> Heme + 2 CO2 + 4 H2O (R11522, EC 1.3.98.5). Catalysed by hydrogen peroxide-dependent heme synthase: Btoyo_2584.
- Kanosamine 6-phosphate <=> Kanosamine. Kanosamine 6-phosphate + H2O <=> Kanosamine + Orthophosphate (R10547, EC 3.1.3.92). Catalysed by kanosamine-6-phosphate phosphatase: Btoyo_5054.
- L-Arogenate <=> L-Phenylalanine. L-Arogenate <=> L-Phenylalanine + H2O + CO2 (R00691, EC 4.2.1.51). Catalysed by prephenate dehydratase: Btoyo_1674.
- trans,trans-Farnesyl diphosphate <=> di-trans,poly-cis-Undecaprenyl diphosphate. trans,trans-Farnesyl diphosphate + 8 Isopentenyl diphosphate <=> di-trans,poly-cis-Undecaprenyl diphosphate + 8 Diphosphate (R06447, EC 2.5.1.31). Catalysed by undecaprenyl diphosphate synthase: Btoyo_1058.
- trans,trans-Farnesyl diphosphate <=> all-trans-Heptaprenyl diphosphate. trans,trans-Farnesyl diphosphate + 4 Isopentenyl diphosphate <=> all-trans-Heptaprenyl diphosphate + 4 Diphosphate (R09247, EC 2.5.1.30). Catalysed by heptaprenyl diphosphate synthase component 1: Btoyo_4149; heptaprenyl diphosphate synthase component 2: Btoyo_4151.
- Acyl-carrier protein + Malonyl-CoA <=> Malonyl-[acyl-carrier protein]. Malonyl-CoA + Acyl-carrier protein <=> CoA + Malonyl-[acyl-carrier protein] (R01626, EC 2.3.1.39). Catalysed by [acyl-carrier-protein] S-malonyltransferase: Btoyo_1089.
- Acetyl-CoA <=> Malonyl-CoA. ATP + Acetyl-CoA + HCO3- <=> ADP + Orthophosphate + Malonyl-CoA (R00742, EC 6.4.1.2). Catalysed by acetyl-CoA carboxylase, biotin carboxylase subunit: Btoyo_1427; acetyl-CoA carboxylase carboxyl transferase subunit alpha: Btoyo_0442, Btoyo_1837; acetyl-CoA carboxylase carboxyl transferase subunit beta: Btoyo_1838; acetyl-CoA carboxylase biotin carboxyl carrier protein: Btoyo_1428.
- Acetaldehyde <=> Acetate. Acetaldehyde + NAD+ + H2O <=> Acetate + NADH + H+ (R00710, EC 1.2.1.3). Catalysed by aldehyde dehydrogenase (NAD+): Btoyo_0116, Btoyo_0767, Btoyo_3622, Btoyo_3925.
- Acetate <=> Acetyl-CoA. ATP + Acetate + CoA <=> AMP + Diphosphate + Acetyl-CoA (R00235, EC 6.2.1.1). Catalysed by acetyl-CoA synthetase: Btoyo_1882, Btoyo_1900.
- Propanoyl-CoA + Acetyl-CoA <=> 2-Methylacetoacetyl-CoA. Propanoyl-CoA + Acetyl-CoA <=> CoA + 2-Methylacetoacetyl-CoA (R00927, EC 2.3.1.16). Catalysed by acetyl-CoA acyltransferase: Btoyo_2243.
- cis-beta-D-Glucosyl-2-hydroxycinnamate <=> cis-2-Hydroxycinnamate. cis-beta-D-Glucosyl-2-hydroxycinnamate + H2O <=> cis-2-Hydroxycinnamate + D-Glucose (R04998, EC 3.2.1.21). Catalysed by beta-glucosidase: Btoyo_0271.
- Malonyl-CoA <=> Dodecanoyl-[acyl-carrier protein]. Malonyl-CoA + Acetyl-CoA <=> Dodecanoyl-[acyl-carrier protein] (R11671). Catalysed by 3-oxoacyl-[acyl-carrier protein] reductase: Btoyo_0456, Btoyo_0556, Btoyo_0768, Btoyo_1022, Btoyo_1088, Btoyo_1860, Btoyo_2876, Btoyo_4405; enoyl-[acyl-carrier protein] reductase I: Btoyo_3856; [acyl-carrier-protein] S-malonyltransferase: Btoyo_1089.
- L-Aspartate <=> Oxaloacetate. L-Aspartate + 2-Oxoglutarate <=> Oxaloacetate + L-Glutamate (R00355, EC 2.6.1.1). Catalysed by aspartate aminotransferase: Btoyo_4184.
- Oxaloacetate <=> Phosphoenolpyruvate. ATP + Oxaloacetate <=> ADP + Phosphoenolpyruvate + CO2 (R00341, EC 4.1.1.49). Catalysed by phosphoenolpyruvate carboxykinase (ATP): Btoyo_2004.
- sn-Glycerol 1-phosphate <=> Heptaprenylglyceryl phosphate. sn-Glycerol 1-phosphate + all-trans-Heptaprenyl diphosphate <=> Heptaprenylglyceryl phosphate + Diphosphate (R12699, EC 2.5.1.-). Catalysed by heptaprenylglyceryl phosphate synthase: Btoyo_3017.
- Heptaprenylglycerol <=> Diacetylheptaprenylglycerol. Heptaprenylglycerol + 2 Acetyl-CoA <=> Diacetylheptaprenylglycerol + 2 CoA (R12701, EC 2.3.1.-). Catalysed by heptaprenylglycerol acetyltransferase: Btoyo_2364.
- Pyruvate <=> Phosphoenolpyruvate. ATP + Pyruvate <=> ADP + Phosphoenolpyruvate (R00200, EC 2.7.1.40). Catalysed by pyruvate kinase: Btoyo_0552, Btoyo_1835.
- Pyruvate <=> Acetyl-CoA. Pyruvate + CoA + NAD+ <=> Acetyl-CoA + CO2 + NADH + H+ (R00209, EC 1.2.1.104). Catalysed by pyruvate dehydrogenase E1 component subunit alpha: Btoyo_1217; pyruvate dehydrogenase E1 component subunit beta: Btoyo_1216; dihydrolipoyl dehydrogenase: Btoyo_0061, Btoyo_1214, Btoyo_1405; pyruvate dehydrogenase E2 component (dihydrolipoyllysine-residue acetyltransferase): Btoyo_0062, Btoyo_1215.
- Pyruvate <=> Acetyl-CoA. 2 Reduced ferredoxin + Acetyl-CoA + CO2 + 2 H+ <=> 2 Oxidized ferredoxin + Pyruvate + CoA (R01196, EC 1.2.7.11). Catalysed by 2-oxoglutarate/2-oxoacid ferredoxin oxidoreductase subunit alpha: Btoyo_1009; 2-oxoglutarate/2-oxoacid ferredoxin oxidoreductase subunit beta: Btoyo_1008.
- L-Tyrosine <=> 3-(4-Hydroxyphenyl)pyruvate. L-Tyrosine + H2O + Oxygen <=> 3-(4-Hydroxyphenyl)pyruvate + Ammonia + Hydrogen peroxide (R00729, EC 1.4.3.2). Catalysed by L-amino-acid oxidase: Btoyo_4504, Btoyo_4587.
- L-Tyrosine <=> 3-(4-Hydroxyphenyl)pyruvate. L-Tyrosine + 2-Oxoglutarate <=> 3-(4-Hydroxyphenyl)pyruvate + L-Glutamate (R00734, EC 2.6.1.1, 2.6.1.9). Catalysed by aspartate aminotransferase: Btoyo_4184; histidinol-phosphate aminotransferase: Btoyo_0237, Btoyo_4155.
- Dimethylallyl diphosphate <=> tRNA containing 6-isopentenyladenosine. Dimethylallyl diphosphate + tRNA adenine <=> Diphosphate + tRNA containing 6-isopentenyladenosine (R01122, EC 2.5.1.75). Catalysed by tRNA dimethylallyltransferase: Btoyo_0945.
- Dimethylallyl diphosphate <=> 1-Hydroxy-2-methyl-2-butenyl 4-diphosphate. Dimethylallyl diphosphate + 2 Oxidized ferredoxin + H2O <=> 1-Hydroxy-2-methyl-2-butenyl 4-diphosphate + 2 Reduced ferredoxin + 2 H+ (R08210, EC 1.17.7.4). Catalysed by 4-hydroxy-3-methylbut-2-en-1-yl diphosphate reductase: Btoyo_1531.
- Menaquinone <=> Menaquinol. Menaquinone + H+ + NADH <=> Menaquinol + NAD+ (R02964, EC 1.6.5.2). Catalysed by NAD(P)H dehydrogenase (quinone): NAD(P)H oxidoreductase YRKL (Btoyo_2199).
- Isochorismate <=> (2S,3S)-2,3-Dihydro-2,3-dihydroxybenzoate. Isochorismate + H2O <=> (2S,3S)-2,3-Dihydro-2,3-dihydroxybenzoate + Pyruvate (R03037, EC 3.3.2.1). Catalysed by bifunctional isochorismate lyase / aryl carrier protein: Btoyo_4933.
- (2S,3S)-2,3-Dihydro-2,3-dihydroxybenzoate <=> 2,3-Dihydroxybenzoate. (2S,3S)-2,3-Dihydro-2,3-dihydroxybenzoate + NAD+ <=> 2,3-Dihydroxybenzoate + NADH + H+ (R01505, EC 1.3.1.28). Catalysed by 2,3-dihydro-2,3-dihydroxybenzoate dehydrogenase: Btoyo_4930.
- 2,3-Dihydroxybenzoate <=> Enterochelin. 6 ATP + 3 2,3-Dihydroxybenzoate + 3 L-Serine <=> Enterochelin + 6 AMP + 6 Diphosphate (R07644, EC 6.3.2.14). Catalysed by bifunctional isochorismate lyase / aryl carrier protein: Btoyo_4933; 2,3-dihydroxybenzoate---[aryl-carrier protein] ligase: Btoyo_4932.
- Phylloquinol <=> Phylloquinone. Phylloquinone + NADH + H+ <=> Phylloquinol + NAD+ (R03816, EC 1.6.5.2). Catalysed by NAD(P)H dehydrogenase (quinone): NAD(P)H oxidoreductase YRKL.
- (S)-2-Acetolactate <=> (R)-Acetoin. (S)-2-Acetolactate <=> (R)-Acetoin + CO2 (R02948, EC 4.1.1.5). Catalysed by acetolactate decarboxylase: Btoyo_3552.
- L-Valine <=> 3-Methyl-2-oxobutanoic acid. L-Valine + H2O + NAD+ <=> 3-Methyl-2-oxobutanoic acid + Ammonia + NADH + H+ (R01434, EC 1.4.1.9). Catalysed by leucine dehydrogenase: Btoyo_1407.
- L-Isoleucine <=> (S)-3-Methyl-2-oxopentanoic acid. L-Isoleucine + NAD+ + H2O <=> (S)-3-Methyl-2-oxopentanoic acid + Ammonia + NADH + H+ (R02196, EC 1.4.1.9). Catalysed by leucine dehydrogenase: Btoyo_1407.
- 2-Oxoglutarate <=> Succinyl-CoA. 2 Reduced ferredoxin + Succinyl-CoA + CO2 + 2 H+ <=> 2 Oxidized ferredoxin + 2-Oxoglutarate + CoA (R01197, EC 1.2.7.11, 1.2.7.3). Catalysed by 2-oxoglutarate/2-oxoacid ferredoxin oxidoreductase subunit alpha: Btoyo_1009; 2-oxoglutarate/2-oxoacid ferredoxin oxidoreductase subunit beta: Btoyo_1008.
- 2-Oxoglutarate <=> Succinyl-CoA. 2-Oxoglutarate + CoA + NAD+ <=> Succinyl-CoA + CO2 + NADH + H+ (R08549, EC 1.2.1.105). Catalysed by 2-oxoglutarate dehydrogenase E1 component: Btoyo_3899; dihydrolipoyl dehydrogenase: Btoyo_0061, Btoyo_1214, Btoyo_1405; 2-oxoglutarate dehydrogenase E2 component (dihydrolipoamide succinyltransferase): Btoyo_3898.
- L-Glutamate <=> 2-Oxoglutarate. 2 L-Glutamate + NADP+ <=> L-Glutamine + 2-Oxoglutarate + NADPH + H+ (R00114, EC 1.4.1.13). Catalysed by glutamate synthase (NADPH) large chain: Btoyo_3191.
- L-Glutamate <=> L-Glutamyl 5-phosphate. ATP + L-Glutamate <=> ADP + L-Glutamyl 5-phosphate (R00239, EC 2.7.2.11). Catalysed by glutamate 5-kinase: Btoyo_0275.
- L-Glutamate <=> N-Acetyl-L-glutamate. Acetyl-CoA + L-Glutamate <=> CoA + N-Acetyl-L-glutamate (R00259, EC 2.3.1.1). Catalysed by amino-acid N-acetyltransferase: Btoyo_3520; glutamate N-acetyltransferase / amino-acid N-acetyltransferase: Btoyo_1376.
- N-Acetyl-L-glutamate <=> N-Acetyl-L-glutamate 5-phosphate. ATP + N-Acetyl-L-glutamate <=> ADP + N-Acetyl-L-glutamate 5-phosphate (R02649, EC 2.7.2.8). Catalysed by acetylglutamate kinase: Btoyo_1375.
- Uroporphyrinogen I <=> Coproporphyrinogen I. Uroporphyrinogen I <=> Coproporphyrinogen I + 4 CO2 (R04972, EC 4.1.1.37). Catalysed by uroporphyrinogen decarboxylase: Btoyo_3730.
- Coproporphyrinogen III <=> Coproporphyrin III. Coproporphyrinogen III + 3 Oxygen <=> Coproporphyrin III + 3 Hydrogen peroxide (R04178, EC 1.3.3.15). Catalysed by protoporphyrinogen/coproporphyrinogen III oxidase: Btoyo_3732.
- Heme <=> Heme O. Heme + H2O + trans,trans-Farnesyl diphosphate <=> Heme O + Diphosphate (R07411, EC 2.5.1.141). Catalysed by heme o synthase: Btoyo_1191.
- Heme O <=> Heme A. Heme O + H2O + 2 Acceptor <=> Heme A + 2 Reduced acceptor (R07412, EC 1.17.99.9). Catalysed by heme a synthase: Btoyo_1192.
- Heme <=> 5-Oxo-delta-bilirubin. Heme + 5 Reduced acceptor + 4 Oxygen <=> 5-Oxo-delta-bilirubin + Fe2+ + Formaldehyde + 5 Acceptor + 4 H2O (R10468, EC 1.14.99.48). Catalysed by heme oxygenase (staphylobilin-producing): Btoyo_0267, Btoyo_1780.
- 3-Phospho-D-glycerate <=> 3-Phospho-D-glyceroyl phosphate. ATP + 3-Phospho-D-glycerate <=> ADP + 3-Phospho-D-glyceroyl phosphate (R01512, EC 2.7.2.3). Catalysed by phosphoglycerate kinase: Btoyo_2339.
- 3-Phospho-D-glycerate <=> 3-Phosphonooxypyruvate. 3-Phospho-D-glycerate + NAD+ <=> 3-Phosphonooxypyruvate + NADH + H+ (R01513, EC 1.1.1.95). Catalysed by D-3-phosphoglycerate dehydrogenase / 2-oxoglutarate reductase: Btoyo_0492.
- L-Serine <=> Pyruvate. L-Serine <=> Pyruvate + Ammonia (R00220, EC 4.3.1.17, 4.3.1.19). Catalysed by L-serine dehydratase: Btoyo_1383, Btoyo_1384, Btoyo_4462, Btoyo_4463; threonine dehydratase: Btoyo_3100, Btoyo_4411.
- O-Phospho-L-serine <=> 3-Phosphonooxypyruvate. O-Phospho-L-serine + 2-Oxoglutarate <=> 3-Phosphonooxypyruvate + L-Glutamate (R04173, EC 2.6.1.52). Catalysed by phosphoserine aminotransferase: Btoyo_0493.
- L-Cystathionine <=> L-Cysteine. L-Cystathionine + H2O <=> L-Cysteine + Ammonia + 2-Oxobutanoate (R01001, EC 4.4.1.1). Catalysed by cystathionine gamma-lyase / homocysteine desulfhydrase: Btoyo_1609.
- L-Cystathionine <=> L-Homocysteine. L-Cystathionine + H2O <=> L-Homocysteine + Ammonia + Pyruvate (R01286, EC 4.4.1.13). Catalysed by cysteine-S-conjugate beta-lyase: Btoyo_1500; cysteine-S-conjugate beta-lyase: Btoyo_2152.
- L-Homocysteine <=> L-Methionine. 5-Methyltetrahydrofolate + L-Homocysteine <=> Tetrahydrofolate + L-Methionine (R00946, EC 2.1.1.13). Catalysed by 5-methyltetrahydrofolate--homocysteine methyltransferase: Btoyo_1497; methionine synthase / methylenetetrahydrofolate reductase (NADH): Btoyo_1498.
- 2-(2'-Methylthio)ethylmalic acid <=> 3-(2'-Methylthio)ethylmalic acid (R08620, EC 4.2.1.170). Catalysed by 3-isopropylmalate/(R)-2-methylmalate dehydratase large subunit: Btoyo_4044.
- 2-Oxo-5-methylthiopentanoic acid <=> Homomethionine. 2-Oxo-5-methylthiopentanoic acid + L-Amino acid <=> Homomethionine + 2-Oxo acid (R08622, EC 2.6.1.-). Catalysed by branched-chain amino acid aminotransferase: Btoyo_4038, Btoyo_4406.
- L-Homocysteine <=> L-Methionine. 5-Methyltetrahydropteroyltri-L-glutamate + L-Homocysteine <=> Tetrahydropteroyltri-L-glutamate + L-Methionine (R04405, EC 2.1.1.14). Catalysed by 5-methyltetrahydropteroyltriglutamate--homocysteine methyltransferase: Btoyo_1246.
- D-Glycerate <=> 2-Phospho-D-glycerate. D-Glycerate + ATP <=> 2-Phospho-D-glycerate + ADP (R08572, EC 2.7.1.165). Catalysed by glycerate 2-kinase: Btoyo_2866.
- 2-Phospho-D-glycerate <=> Phosphoenolpyruvate. 2-Phospho-D-glycerate <=> Phosphoenolpyruvate + H2O (R00658, EC 4.2.1.11). Catalysed by enolase 1/2/3: Btoyo_2336.
- 2-Phospho-D-glycerate <=> 3-Phospho-D-glycerate (R01518, EC 5.4.2.11, 5.4.2.12). Catalysed by 2,3-bisphosphoglycerate-dependent phosphoglycerate mutase: Btoyo_0980, Btoyo_2213, Btoyo_4324, Btoyo_4631; 2,3-bisphosphoglycerate-independent phosphoglycerate mutase: Btoyo_2337.
- Ammonia <=> Carbamoyl phosphate. ATP + Ammonia + HCO3- <=> ADP + Carbamoyl phosphate + H2O (R00150, EC 2.7.2.2). Catalysed by carbamate kinase: Btoyo_3089.
- Ammonia <=> L-Glutamine. L-Glutamine + H2O <=> L-Glutamate + Ammonia (R00256, EC 3.5.1.2, 6.3.5.5). Catalysed by glutaminase: Btoyo_3159; carbamoyl-phosphate synthase large subunit: Btoyo_0907, Btoyo_1131; carbamoyl-phosphate synthase small subunit: Btoyo_1132; phosphoribosylformylglycinamidine synthase subunit PurQ / glutaminase: Btoyo_3007.
- L-Proline <=> (S)-1-Pyrroline-5-carboxylate. L-Proline + NAD+ <=> (S)-1-Pyrroline-5-carboxylate + NADH + H+ (R01248, EC 1.5.1.2). Catalysed by pyrroline-5-carboxylate reductase: Btoyo_0277, Btoyo_1382, Btoyo_2899.
- L-Proline <=> (S)-1-Pyrroline-5-carboxylate. L-Proline + NADP+ <=> (S)-1-Pyrroline-5-carboxylate + NADPH + H+ (R01251, EC 1.5.1.2). Catalysed by pyrroline-5-carboxylate reductase: Btoyo_0277, Btoyo_1382, Btoyo_2899.
- L-Proline <=> (S)-1-Pyrroline-5-carboxylate. L-Proline + Quinone <=> (S)-1-Pyrroline-5-carboxylate + Hydroquinone (R01253, EC 1.5.5.2). Catalysed by proline dehydrogenase: Btoyo_2246.
- ATP + Glycerol <=> ADP + sn-Glycerol 3-phosphate (R00847, EC 2.7.1.30). Catalysed by glycerol kinase: Btoyo_3698.
- Links D-Glyceraldehyde and D-Glycerate. D-Glyceraldehyde + NAD+ + H2O <=> D-Glycerate + NADH + H+ (R01752, EC 1.2.1.3). Catalysed by aldehyde dehydrogenase (NAD+): Btoyo_0116, Btoyo_0767, Btoyo_3622, Btoyo_3925.
- Links Triacylglycerol and 1,2-Diacyl-sn-glycerol. Triacylglycerol + H2O <=> 1,2-Diacyl-sn-glycerol + Fatty acid (R02250, EC 3.1.1.3). Catalysed by triacylglycerol lipase: Btoyo_2104.
- CDP-diacylglycerol <=> Phosphatidylserine. CDP-diacylglycerol + L-Serine <=> CMP + Phosphatidylserine (R01800, EC 2.7.8.8). Catalysed by CDP-diacylglycerol---serine O-phosphatidyltransferase: Btoyo_3639, Btoyo_4058.
- Phosphatidylserine <=> Phosphatidylethanolamine. Phosphatidylserine <=> Phosphatidylethanolamine + CO2 (R02055, EC 4.1.1.65). Catalysed by phosphatidylserine decarboxylase: Btoyo_1578.
